Styrene degradation in Polaromonas sp. (strain JS666 / ATCC BAA-500)
Subsystem of Path2Models BMID000000141774, a genome-scale metabolic model of Polaromonas sp. (strain JS666 / ATCC BAA-500). It holds 8 reactions and 26 genes.
The model assigns no subsystems; reactions are grouped by the KEGG pathway of their KEGG reaction, so a group may be only a fragment of its pathway. Arrows are two-way because the pipeline did not curate directions.

1. 4-Maleylacetoacetate cis-trans-isomerase, EC 5.2.1.2
   4-maleylacetoacetate ⇌ 4-fumarylacetoacetate(2-)  (intracellular)
   Genes: Bpro_2136 or MetaCyc_GHI4_1712_MONOMER or MetaCyc_GHI4_2857_MONOMER
   KEGG R03181

2. 4-fumarylacetoacetate fumarylhydrolase, EC 3.7.1.2
   H2O + 4-fumarylacetoacetate(2-) ⇌ H(+) + acetoacetate + fumarate(2-)  (intracellular)
   Genes: Bpro_0446 or Bpro_2996 or MetaCyc_GHI4_1167_MONOMER or MetaCyc_GHI4_1703_MONOMER or MetaCyc_GHI4_2845_MONOMER or MetaCyc_GHI4_3717_MONOMER
   KEGG R01364

3. Homogentisate:oxygen 1,2-oxidoreductase (decyclizing), EC 1.13.11.5
   H(+) + 4-maleylacetoacetate ⇌ homogentisate + dioxygen  (intracellular)
   Genes: Bpro_2997 or MetaCyc_GHI4_3718_MONOMER
   KEGG R02519

4. 2-phenylacetamide amidohydrolase, EC 3.5.1.4
   H(+) + H2O + 2-phenylacetamide ⇌ H(+) + NH4(+) + phenylacetate  (intracellular)
   Genes: Bpro_0385 or Bpro_0413 or Bpro_0571
   KEGG R02540

5. phenylacetonitrile aminohydrolase, EC 3.5.5.1
   2 H2O + phenylacetonitrile ⇌ NH4(+) + phenylacetate  (intracellular)
   Genes: Bpro_3376 or Bpro_4654
   KEGG R07855

6. R05551, EC 3.5.1.4, 3.5.1.49
   H2O + acrylamide ⇌ acrylate + NH4(+)  (intracellular)
   Genes: Bpro_0385 or Bpro_0413 or Bpro_0571 or MetaCyc_GHI4_1280_MONOMER or MetaCyc_GHI4_2186_MONOMER or MetaCyc_GHI4_4011_MONOMER or MetaCyc_GHI4_4051_MONOMER or MetaCyc_GHI4_4545_MONOMER or MetaCyc_GHI4_5082_MONOMER or MetaCyc_GHI4_1106_MONOMER or MetaCyc_GHI4_1134_MONOMER or MetaCyc_GHI4_1292_MONOMER or MetaCyc_GHI4_3417_MONOMER
   KEGG R05551

7. Acrylonitrile aminohydrolase, EC 3.5.5.1, 3.5.5.5, 3.5.5.7
   H(+) + 2 H2O + acrylonitrile ⇌ H(+) + acrylate + NH4(+)  (intracellular)
   KEGG R05358

8. acrylamide hydro-lyase, EC 4.2.1.66, 4.2.1.84
   H2O + acrylonitrile ⇌ acrylamide  (intracellular)
   KEGG R05379

Genes: Bpro_2136, MetaCyc_GHI4_1712_MONOMER, MetaCyc_GHI4_2857_MONOMER, Bpro_2997, MetaCyc_GHI4_3718_MONOMER, Bpro_0446, Bpro_2996, MetaCyc_GHI4_1167_MONOMER, MetaCyc_GHI4_1703_MONOMER, MetaCyc_GHI4_2845_MONOMER, MetaCyc_GHI4_3717_MONOMER, Bpro_0385, Bpro_0413, Bpro_0571, Bpro_3376, Bpro_4654, MetaCyc_GHI4_1280_MONOMER, MetaCyc_GHI4_2186_MONOMER, MetaCyc_GHI4_4011_MONOMER, MetaCyc_GHI4_4051_MONOMER, MetaCyc_GHI4_4545_MONOMER, MetaCyc_GHI4_5082_MONOMER, MetaCyc_GHI4_1106_MONOMER, MetaCyc_GHI4_1134_MONOMER, MetaCyc_GHI4_1292_MONOMER, MetaCyc_GHI4_3417_MONOMER